One subsystem of AGORA2 Escherichia coli KTE145, a genome-scale metabolic model of Escherichia coli KTE145, version 2.01: 15 reactions and 22 genes.

1. galactose-6-phosphate isomerase, EC 5.3.1.26
   6-Phospho-D-galactose <=> D-Tagatose 6-phosphate  (cytosol)
   Genes: WK5_RS21935 or WP_000151721.1

2. Galactitol-1-phosphate dehydrogenase, EC 1.1.1.251
   Galactitol 1-phosphate + Nicotinamide adenine dinucleotide <=> proton + Nicotinamide adenine dinucleotide - reduced + D-Tagatose 6-phosphate  (cytosol)
   Genes: (WK5_RS12005 or WP_000844241.1) or (WK5_RS12005 or WP_000844241.1)

3. galactonate dehydratase, EC 4.2.1.6
   D-Galactonate => 2-Dehydro-3-deoxy-D-galactonate + Water  (cytosol)
   Genes: WK5_RS03815 or WK5_RS03815

4. 2-dehydro-3-deoxygalactonokinase, EC 2.7.1.58
   2-Dehydro-3-deoxy-D-galactonate + ATP => 2-Dehydro-3-deoxy-D-galactonate 6-phosphate + ADP + proton  (cytosol)
   Genes: WK5_RS03065 or WK5_RS03805

5. 2-dehydro-3-deoxy-6-phosphogalactonate aldolase, EC 4.1.2.21
   2-Dehydro-3-deoxy-D-galactonate 6-phosphate <=> Glyceraldehyde 3-phosphate + Pyruvate  (cytosol)
   Genes: (WK5_RS03070 or WK5_RS03810) or WK5_RS07025

6. Tagatose-bisphosphate aldolase, EC 4.1.2.40
   D-Tagatose 1,6-biphosphate <=> Dihydroxyacetone phosphate + Glyceraldehyde 3-phosphate  (cytosol)
   Genes: WK5_RS06635

7. galactitol-1-phosphate:NAD+ oxidoreductase
   Galactitol 1-phosphate + Nicotinamide adenine dinucleotide <=> L-Tagatose 6-phosphate + Nicotinamide adenine dinucleotide - reduced  (cytosol)
   Genes: WK5_RS12005 or WP_000844241.1

8. 3-Ketolactose galactohydrolase
   3-Ketolactose + Water <=> 3-Keto-beta-D-galactose + beta D-glucose  (cytosol)
   Genes: WK5_RS20620

9. b-galactosidase, EC 3.2.1.23
   Water + Lactose => D-Galactose + D-glucose  (cytosol)
   Genes: WK5_RS20620 or WK5_RS20620

10. Galactokinase, EC 2.7.1.6
   ATP + D-Galactose => ADP + D-galactopyranose 1-phosphate + proton  (cytosol)
   Genes: WP_000053414.1 or WK5_RS18660

11. Galactose-1-Phosphate Uridylyltransferase, EC 2.7.7.10, 2.7.7.64
   D-galactopyranose 1-phosphate + proton + UTP <=> Diphosphate + UDP-D-galactose(2-)  (cytosol)
   Genes: WP_000191520.1 or WK5_RS18655

12. UDPglucose 4-Epimerase, EC 5.1.3.2
   UDPglucose <=> UDP-D-galactose(2-)  (cytosol)
   Genes: WK5_RS18650 or WP_001265443.1

13. UDPglucose-Hexose-1-Phosphate Uridylyltransferase, EC 2.7.7.12
   D-galactopyranose 1-phosphate + UDPglucose <=> D-Glucose 1-phosphate + UDP-D-galactose(2-)  (cytosol)

14. UTP-Glucose-1-Phosphate Uridylyltransferase, EC 2.7.7.9
   D-Glucose 1-phosphate + proton + UTP <=> Diphosphate + UDPglucose  (cytosol)
   Genes: WK5_RS12215 or WK5_RS16085 or WP_000718995.1

15. 1,4-Lactone hydroxyacylhydrolase
   1,4-Lactone + Water <=> 4-Hydroxyacid + proton  (cytosol)
   Genes: WP_000635528.1

Genes: WK5_RS03065, WK5_RS03805, WK5_RS03070, WK5_RS03810, WK5_RS07025, WK5_RS21935, WP_000151721.1, WK5_RS03815, WP_000053414.1, WK5_RS18660, WP_000191520.1, WK5_RS18655, WK5_RS12215, WK5_RS16085, WP_000718995.1, WK5_RS12005, WP_000844241.1, WK5_RS20620, WP_000635528.1, WK5_RS06635, WK5_RS18650, WP_001265443.1

Subsystem: Galactose metabolism